# De Novo Triacylglycerol Biosynthesis TG(18:1(11Z)/20:3(5Z,8Z,11Z)/24:0) (SMP0090302, PW091322)

Organism: Rattus norvegicus
Category: Metabolic

## Summary
A triglyceride (TG, triacylglycerol, TAG, or triacylglyceride) is an ester derived from glycerol and three fatty acids. Triglycerides are the main constituents of body fat in humans and other animals, as well as vegetable fat. They are also present in the blood to enable the bidirectional transference of adipose fat and blood glucose from the liver, and are a major component of human skin oils (Wikipedia). De novo biosynthesis of triglycerides is also known as the phosphatidic acid pathway, and it is mainly associated with the liver and adipose tissue. All membrane-localized enzymes are coloured dark green in the image. First, dihydroxyacetone phosphate (or glycerone phosphate) from glycolysis is used by the cytosolic enzyme glycerol-3-phosphate dehydrogenase [NAD(+)] to synthesize sn-glycerol 3-phosphate. Second, the mitochondrial outer membrane enzyme glycerol-3-phosphate acyltransferase esterifies an acyl-group to the sn-1 position of sn-glycerol 3-phosphate to form 1-acyl-sn-glycerol 3-phosphate (lysophosphatidic acid or LPA). The next three steps are localized to the endoplasmic reticulum membrane. The enzyme 1-acyl-sn-glycerol-3-phosphate acyltransferase converts LPA into phosphatidic acid (1,2-diacyl-sn-glycerol 3-phosphate) by esterifying an acyl-group to the sn-2 position of the glycerol backbone. Next, magnesium-dependent phosphatidate phosphatase catalyzes the conversion of phosphatidic acid into diacylglycerol. Last, the enzyme diacylglycerol O-acyltransferase synthesizes triacylglycerol from diacylglycerol and a fatty acyl-CoA.

## Reactions
1. NADH + Dihydroxyacetone phosphate + Hydrogen Ion => NAD + Glycerol 3-phosphate; enzyme: Glycerol-3-phosphate dehydrogenase [NAD(+)], cytoplasmic (Gpd1l)
2. Glycerol 3-phosphate + cis-Vaccenoyl-CoA => Coenzyme A + LPA(18:1(11Z)/0:0); enzyme: Glycerol-3-phosphate acyltransferase 2, mitochondrial (Gpat2)
3. Transport: LPA(18:1(11Z)/0:0) [Mitochondrial Outer Membrane] => LPA(18:1(11Z)/0:0) [Endoplasmic Reticulum Membrane]
4. Meadoyl-CoA + LPA(18:1(11Z)/0:0) => Coenzyme A + PA(18:1(11Z)/20:3(5Z,8Z,11Z)); enzyme: 1-acylglycerol-3-phosphate O-acyltransferase 1
5. Water + PA(18:1(11Z)/20:3(5Z,8Z,11Z)) => DG(18:1(11Z)/20:3(5Z,8Z,11Z)/0:0) + Phosphate; enzyme: Lipin 2
6. Tetracosanoyl-CoA + DG(18:1(11Z)/20:3(5Z,8Z,11Z)/0:0) => Coenzyme A + TG(18:1(11Z)/20:3(5Z,8Z,11Z)/24:0); enzyme: Diacylglycerol O-acyltransferase (Dgat1)

## Linked pathways
Glycolysis via Dihydroxyacetone phosphate

## Proteins
Glycerol-3-phosphate dehydrogenase [NAD(+)] (Gpd1l, D3ZAP9); Glycerol-3-phosphate acyltransferase 2, mitochondrial (Gpat2, D3ZI76); 1-acylglycerol-3-phosphate O-acyltransferase 1; Lipin 2; Diacylglycerol O-acyltransferase 1 (Dgat1, Q9ERM3)

## Metabolites
Coenzyme A; DG(18:1(11Z)/20:3(5Z,8Z,11Z)/0:0); Dihydroxyacetone phosphate; Glycerol 3-phosphate; Hydrogen Ion; LPA(18:1(11Z)/0:0); Meadoyl-CoA; NAD; NADH; PA(18:1(11Z)/20:3(5Z,8Z,11Z)); Phosphate; TG(18:1(11Z)/20:3(5Z,8Z,11Z)/24:0); Tetracosanoyl-CoA; Water; cis-Vaccenoyl-CoA